AGORA 1.03 Hafnia alvei ATCC 51873: Vitamin B6 metabolism
Organism: Hafnia alvei ATCC 51873
14 reactions and 16 genes.

1. Erythrose 4-phosphate dehydrogenase (E4PD), EC 1.2.1.72
   D-Erythrose 4-phosphate + H2O + NAD+ <-> 4-Phospho-D-erythronate + 2 H+ + NADH  (cytosol)
   Genes: 1002364.3.peg.2389

2. Erythronate 4-phosphate (4per) dehydrogenase (PERD), EC 1.1.1.290
   4-Phospho-D-erythronate + NAD+ <-> H+ + NADH + 2-Oxo-3-hydroxy-4-phosphobutanoate  (cytosol)
   Genes: 1002364.3.peg.1068 or 1002364.3.peg.2224 or 1002364.3.peg.4155

3. O-Phospho-4-hydroxy-L-threonine:2-oxoglutarate aminotransferase (OHPBAT), EC 2.6.1.52
   L-glutamate(1-) + 2-Oxo-3-hydroxy-4-phosphobutanoate <-> 2-Oxoglutarate + O-Phospho-4-hydroxy-L-threonine  (cytosol)
   Genes: 1002364.3.peg.2600 or 1002364.3.peg.82

4. 4-Hydroxy-L-threonine synthase (4HTHRS), EC 4.2.3, 4.2.3.1
   H2O + O-Phospho-4-hydroxy-L-threonine -> 4-Hydroxy-L-threonine + phosphate  (cytosol)
   Genes: g.23113.CDS.551

5. Pyridoxine 5-phosphate synthase (PDX5PS)
   1-deoxy-D-xylulose 5-phosphate + NAD+ + O-Phospho-4-hydroxy-L-threonine -> CO2 + 2 H2O + H+ + NADH + Pyridoxine 5-phosphate + phosphate  (cytosol)
   Genes: 1002364.3.peg.1985

6. Pyridoxine 5-Phosphate Oxidase (PDX5PO)
   O2 + Pyridoxine 5-phosphate -> Hydrogen peroxide + Pyridoxal 5-phosphate  (cytosol)
   Genes: g.23113.CDS.3589

7. pyridoxine 5-phosphate oxidase (anaerboic (PDX5PO2)
   NAD+ + Pyridoxine 5-phosphate -> H+ + NADH + Pyridoxal 5-phosphate  (cytosol)
   Genes: 1002364.3.peg.3344

8. NAD-dependent threonine 4-phosphate dehydrogenase (PHTHRDH)
   NAD+ + O-Phospho-4-hydroxy-L-threonine <-> 2-Amino-3-oxo-4-phosphonooxybutyrate + H+ + NADH  (cytosol)
   Genes: ((g.23113.CDS.662 or g.23113.CDS.2909)) or ((g.23113.CDS.2909 or g.23113.CDS.662))

9. 4-hydroxythreonine-4-phosphate dehydrogenase (AMOPBHL)
   2-Amino-3-oxo-4-phosphonooxybutyrate + H+ -> 3-Amino-2-oxopropyl phosphate + CO2  (cytosol)
   Genes: g.23113.CDS.662 or g.23113.CDS.2909

10. pyridoxine 5-phosphate synthase (PDX5PSYN)
   3-Amino-2-oxopropyl phosphate + 1-deoxy-D-xylulose 5-phosphate -> 2 H2O + H+ + Pyridoxine 5-phosphate + phosphate  (cytosol)
   Genes: g.23113.CDS.1687

11. Pyridoxamine Kinase (PYDAMK), EC 2.7.1.35
   ATP + Pyridoxamine -> ADP + H+ + Pyridoxamine 5-phosphate  (cytosol)
   Genes: ((g.23113.CDS.3368)) or ((g.23113.CDS.847))

12. Pyridoxamine 5-Phosphate Oxidase (PYAM5POr)
   H2O + O2 + Pyridoxamine 5-phosphate -> Hydrogen peroxide + Ammonium + Pyridoxal 5-phosphate  (cytosol)
   Genes: 1002364.3.peg.3344

13. Pyridoxal Kinase (PYDXK), EC 2.7.1.35
   ATP + Pyridoxal -> ADP + H+ + Pyridoxal 5-phosphate  (cytosol)
   Genes: 1002364.3.peg.3346

14. Pyridoxine Kinase (PYDXNK), EC 2.7.1.35
   ATP + Pyridoxine -> ADP + H+ + Pyridoxine 5-phosphate  (cytosol)
   Genes: ((g.23113.CDS.3368)) or ((g.23113.CDS.847))

Genes: g.23113.CDS.551, g.23113.CDS.662, g.23113.CDS.2909, 1002364.3.peg.2389, 1002364.3.peg.2600, 1002364.3.peg.82, g.23113.CDS.3589, 1002364.3.peg.3344, 1002364.3.peg.1985, g.23113.CDS.1687, 1002364.3.peg.1068, 1002364.3.peg.2224, 1002364.3.peg.4155, g.23113.CDS.3368, g.23113.CDS.847, 1002364.3.peg.3346